Cardiolipin Biosynthesis CL(22:5(4Z,7Z,10Z,13Z,16Z)/22:5(4Z,7Z,10Z,13Z,16Z)/22:6(4Z,7Z,10Z,13Z,16Z,19Z)/18:1(11Z)) (SMP0029990, PW030868)

Organism: Homo sapiens
Category: Metabolic

Steps
1. NADH + Dihydroxyacetone phosphate + Hydrogen Ion => NAD + Glycerol 3-phosphate; enzyme: Glycerol-3-phosphate dehydrogenase [NAD(+)], cytoplasmic (GPD1)
2. Osbondoyl-CoA + Glycerol 3-phosphate => Coenzyme A + LPA(22:5(4Z,7Z,10Z,13Z,16Z)/0:0); enzyme: Glycerol-3-phosphate acyltransferase 1, mitochondrial (GPAM)
3. Osbondoyl-CoA + LPA(22:5(4Z,7Z,10Z,13Z,16Z)/0:0) => Coenzyme A + PA(22:5(4Z,7Z,10Z,13Z,16Z)/22:5(4Z,7Z,10Z,13Z,16Z)); enzyme: 1-acyl-sn-glycerol-3-phosphate acyltransferase epsilon (AGPAT5)
4. Cytidine triphosphate + PA(22:5(4Z,7Z,10Z,13Z,16Z)/22:5(4Z,7Z,10Z,13Z,16Z)) => CDP-DG(22:5(4Z,7Z,10Z,13Z,16Z)/22:5(4Z,7Z,10Z,13Z,16Z)) + Pyrophosphate; enzyme: Phosphatidate cytidylyltransferase 2 (CDS2); EC 2.7.7.41
5. CDP-DG(22:5(4Z,7Z,10Z,13Z,16Z)/22:5(4Z,7Z,10Z,13Z,16Z)) + Glycerol 3-phosphate => Cytidine monophosphate + PGP(22:5(4Z,7Z,10Z,13Z,16Z)/22:5(4Z,7Z,10Z,13Z,16Z)); enzyme: CDP-diacylglycerol--glycerol-3-phosphate 3-phosphatidyltransferase, mitochondrial (PGS1); EC 2.7.8.5
6. Water + PGP(22:5(4Z,7Z,10Z,13Z,16Z)/22:5(4Z,7Z,10Z,13Z,16Z)) => Phosphate + PG(22:5(4Z,7Z,10Z,13Z,16Z)/22:5(4Z,7Z,10Z,13Z,16Z)); enzyme: Phosphatidylglycerophosphatase and protein-tyrosine phosphatase 1 (PTPMT1)
7. CDP-DG(22:6(4Z,7Z,10Z,13Z,16Z,19Z)/18:1(11Z)) + PG(22:5(4Z,7Z,10Z,13Z,16Z)/22:5(4Z,7Z,10Z,13Z,16Z)) => Cytidine monophosphate + CL(22:5(4Z,7Z,10Z,13Z,16Z)/22:5(4Z,7Z,10Z,13Z,16Z)/22:6(4Z,7Z,10Z,13Z,16Z,19Z)/18:1(11Z)); enzyme: Cardiolipin synthase (CRLS1)

Linked pathways
Glycolysis via Dihydroxyacetone phosphate

Proteins
Phosphatidate cytidylyltransferase 2 (CDS2, O95674); Cardiolipin synthase (CRLS1, Q9UJA2); CDP-diacylglycerol--glycerol-3-phosphate 3-phosphatidyltransferase, mitochondrial (PGS1, Q32NB8); Glycerol-3-phosphate acyltransferase 1, mitochondrial (GPAM, Q9HCL2); Glycerol-3-phosphate dehydrogenase [NAD(+)], cytoplasmic (GPD1, P21695); Phosphatidylglycerophosphatase and protein-tyrosine phosphatase 1 (PTPMT1, Q8WUK0); 1-acyl-sn-glycerol-3-phosphate acyltransferase epsilon (AGPAT5, Q9NUQ2)

Metabolites
CDP-DG(22:5(4Z,7Z,10Z,13Z,16Z)/22:5(4Z,7Z,10Z,13Z,16Z)); CDP-DG(22:6(4Z,7Z,10Z,13Z,16Z,19Z)/18:1(11Z)); CL(22:5(4Z,7Z,10Z,13Z,16Z)/22:5(4Z,7Z,10Z,13Z,16Z)/22:6(4Z,7Z,10Z,13Z,16Z,19Z)/18:1(11Z)); Coenzyme A; Cytidine monophosphate; Cytidine triphosphate; Dihydroxyacetone phosphate; Glycerol 3-phosphate; Hydrogen Ion; LPA(22:5(4Z,7Z,10Z,13Z,16Z)/0:0); NAD; NADH; Osbondoyl-CoA; PA(22:5(4Z,7Z,10Z,13Z,16Z)/22:5(4Z,7Z,10Z,13Z,16Z)); PG(22:5(4Z,7Z,10Z,13Z,16Z)/22:5(4Z,7Z,10Z,13Z,16Z)); PGP(22:5(4Z,7Z,10Z,13Z,16Z)/22:5(4Z,7Z,10Z,13Z,16Z)); Phosphate; Pyrophosphate; Water

Description
Cardiolipin (CL) is an important component of the inner mitochondrial membrane where it constitutes about 20% of the total lipid composition. It is essential for the optimal function of numerous enzymes that are involved in mitochondrial energy metabolism. (Wikipedia) Cardiolipin biosynthesis occurs mainly in the mitochondria, but there also exists an alternative synthesis route for CDP-diacylglycerol that takes place in the endoplasmic reticulum. This second route may supplement this pathway. All membrane-localized enzymes are coloured dark green in the image. First, dihydroxyacetone phosphate (or glycerone phosphate) from glycolysis is used by the cytosolic enzyme glycerol-3-phosphate dehydrogenase [NAD(+)] to synthesize sn-glycerol 3-phosphate. Second, the mitochondrial outer membrane enzyme glycerol-3-phosphate acyltransferase esterifies an acyl-group to the sn-1 position of sn-glycerol 3-phosphate to form 1-acyl-sn-glycerol 3-phosphate (lysophosphatidic acid or LPA). Third, the enzyme 1-acyl-sn-glycerol-3-phosphate acyltransferase converts LPA into phosphatidic acid (PA or 1,2-diacyl-sn-glycerol 3-phosphate) by esterifying an acyl-group to the sn-2 position of the glycerol backbone. PA is then transferred to the inner mitochondrial membrane to continue cardiolipin synthesis. Fourth, magnesium-dependent phosphatidate cytidylyltransferase catalyzes the conversion of PA into CDP-diacylglycerol. Fifth, CDP-diacylglycerol--glycerol-3-phosphate 3-phosphatidyltransferase synthesizes phosphatidylglycerophosphate (PGP). Sixth, phosphatidylglycerophosphatase and protein-tyrosine phosphatase dephosphorylates PGP to form phosphatidylglycerol (PG). Last, cardiolipin synthase catalyzes the synthesis of cardiolipin by transferring a phosphatidyl group from a second CDP-diacylglycerol to PG. It requires a divalent metal cation cofactor.

References
PMID 16678169, PMID 21173190, PMID 22409430, PMID 18238778, PMID 16460752, PMID 24549054, PMID 7772607, PMID 14702039, PMID 17974005